SRR9220611.asm1 (Gibbons-Lab/2021_microbiome_course_data): Fructose and mannose metabolism
Organism: an organism or community that the file does not name
8 reactions and 14 genes.
The model file names no subsystems; reactions are grouped by the subsystem or pathway that their identifiers have in BiGG, VMH, KEGG or MetaCyc, so a group may be only a fragment of its pathway.

1. A6PAG
   ATP + D-Galactose -> ADP + D-Galactose 6-phosphate + H+  (cytosol)
   Genes: k141_81_93

2. CD6P
   CTP + D-Fructose 6-phosphate -> CDP + D-Fructose 1,6-bisphosphate + H+  (cytosol)
   Genes: k141_57_47

3. D Fructose 1 phosphate D glyceraldehyde 3 phosphate lyase, EC 4.1.2.13
   D-Fructose 1-phosphate <-> Dihydroxyacetone phosphate + D-Glyceraldehyde  (cytosol)
   Genes: k141_0_126 or k141_59_158 or k141_71_228
   Rhea 30851, 30852; KEGG R02568; MetaNetX MNXR99460

4. ID6P
   D-Fructose 6-phosphate + ITP -> D-Fructose 1,6-bisphosphate + H+ + IDP  (cytosol)
   Genes: k141_57_47

5. Mannose 1 phosphate guanylyltransferase, EC 2.7.7.13
   GTP + H+ + D-Mannose 1-phosphate -> GDP-D-mannose + Diphosphate  (cytosol)
   Genes: k141_19_9 or k141_22_103 or k141_59_201 or k141_59_211
   Rhea 15229, 15230; KEGG R00885; MetaNetX MNXR101375

6. L-rhamnose transport via proton symport
   H+ [extracellular space] + L-Rhamnose [extracellular space] -> H+ [cytosol] + L-Rhamnose [cytosol]
   Genes: k141_29_196
   Rhea 29947, 29948; MetaNetX MNXR104041

7. D sorbitol dehydrogenase  D fructose producing, EC 1.1.1.14, 1.1.1.15
   NAD+ + D-Sorbitol -> D-Fructose + H+ + NADH  (cytosol)
   Genes: k141_29_195 or k141_29_197 or k141_71_189 or k141_83_76
   Rhea 33031, 33032; KEGG R00875; MetaNetX MNXR104283

8. UTP:D-fructose-6-phosphate 1-phosphotransferase EC:2.7.1.11
   D-Fructose 6-phosphate + UTP -> D-Fructose 1,6-bisphosphate + H+ + UDP  (cytosol)
   Genes: k141_57_47
   MetaNetX MNXR105312

Genes: k141_81_93, k141_57_47, k141_0_126, k141_59_158, k141_71_228, k141_19_9, k141_22_103, k141_59_201, k141_59_211, k141_29_196, k141_29_195, k141_29_197, k141_71_189, k141_83_76